Path2Models BMID000000141320: Sulfur metabolism
Organism: Syntrophobotulus glycolicus (strain DSM 8271 / FlGlyR)
11 reactions and 19 genes.
The model assigns no subsystems; reactions are grouped by the KEGG pathway of their KEGG reaction, so a group may be only a fragment of its pathway. Arrows are two-way because the pipeline did not curate directions.

1. O3-acetyl-L-serine:hydrogen-sulfide 2-amino-2-carboxyethyltransferase, EC 2.5.1.47, 2.5.1.49, 2.5.1.65, 4.2.99.8
   acetate + L-cysteine zwitterion <=> O-acetyl-L-serine zwitterion + hydrogen sulfide  (intracellular)
   Genes: Sgly_2733 or Sgly_2734 or Sgly_2790 or MetaCyc_GHJ4_539_MONOMER or MetaCyc_GHJ4_2796_MONOMER or MetaCyc_GHJ4_2797_MONOMER or MetaCyc_GHJ4_2805_MONOMER or MetaCyc_GHJ4_2847_MONOMER or MetaCyc_GHJ4_2853_MONOMER
   KEGG R00897

2. acetyl-CoA:L-serine O-acetyltransferase, EC 2.3.1.30
   CoA + O-acetyl-L-serine zwitterion <=> acetyl-CoA(4-) + L-serine  (intracellular)
   Genes: Sgly_2284 or MetaCyc_GHJ4_2339_MONOMER
   KEGG R00586

3. O4-succinyl-L-homoserine:hydrogen sulfide S-(3-amino-3-carboxypropyl)transferase, EC 2.5.1.-, 2.5.1.48, 4.2.99.9
   O-succinyl-L-homoserinate(1-) + hydrogen sulfide <=> homocysteine zwitterion + succinate(2-)  (intracellular)
   Genes: Sgly_2784
   KEGG R01288

4. hydrogen-sulfide:NADP+ oxidoreductase, EC 1.8.1.2, 1.8.2.2
   3 H2O + 3 NADP(+) + hydrogen sulfide <=> 3 H(+) + 3 NADPH + HSO(3)(-)  (intracellular)
   KEGG R00858

5. adenosine 3',5'-bisphosphate,sulfite:oxidized-thioredoxin oxidoreductase (3'-phosphoadenosine-5'-phosphosulfate -forming), EC 1.8.4.8
   H(+) + thioredoxin disulfide + adenosine 3',5'-bisphosphate + HSO(3)(-) <=> thioredoxin + 3'-phosphoadenosine-5'-phosphosulfate  (intracellular)
   Genes: Sgly_0505 or MetaCyc_GHJ4_531_MONOMER
   KEGG R02021

6. ATP:adenylylsulfate 3'-phosphotransferase, EC 2.7.1.25
   H(+) + 3'-phosphoadenosine-5'-phosphosulfate + ADP <=> adenosine 5'-phosphosulfate + ATP  (intracellular)
   Genes: Sgly_0507 or MetaCyc_GHJ4_533_MONOMER
   KEGG R00509

7. ATP:sulfate adenylyltransferase, EC 2.7.7.4
   H(+) + ATP + sulfate <=> diphosphate(3-) + adenosine 5'-phosphosulfate  (intracellular)
   Genes: Sgly_0506 or Sgly_0507 or MetaCyc_GHJ4_532_MONOMER
   KEGG R00529

8. 3'-Phospho-5'-adenylyl sulfate 3'-phosphohydrolase, EC 3.1.3.7
   H2O + 3'-phosphoadenosine-5'-phosphosulfate <=> adenosine 5'-phosphosulfate + phosphate  (intracellular)
   Genes: Sgly_0507
   KEGG R00508

9. ADP:sulfate adenylyltransferase, EC 2.7.7.5
   H(+) + sulfate + ADP <=> adenosine 5'-phosphosulfate + phosphate  (intracellular)
   Genes: Sgly_0506 or Sgly_0507
   KEGG R00530

10. Adenylylsulfate sulfohydrolase, EC 3.6.2.1
   H2O + adenosine 5'-phosphosulfate <=> 2 H(+) + AMP + sulfate  (intracellular)
   Genes: Sgly_0506 or Sgly_0507
   KEGG R00531

11. Succinyl-CoA:L-homoserine O-succinyltransferase, EC 2.3.1.46
   CoA + O-succinyl-L-homoserinate(1-) <=> L-homoserine zwitterion + succinyl-CoA(5-)  (intracellular)
   Genes: Sgly_3065
   KEGG R01777

Genes: Sgly_0506, Sgly_0507, MetaCyc_GHJ4_532_MONOMER, MetaCyc_GHJ4_533_MONOMER, Sgly_2784, Sgly_2733, Sgly_2734, Sgly_2790, MetaCyc_GHJ4_539_MONOMER, MetaCyc_GHJ4_2796_MONOMER, MetaCyc_GHJ4_2797_MONOMER, MetaCyc_GHJ4_2805_MONOMER, MetaCyc_GHJ4_2847_MONOMER, MetaCyc_GHJ4_2853_MONOMER, Sgly_2284, MetaCyc_GHJ4_2339_MONOMER, Sgly_3065, Sgly_0505, MetaCyc_GHJ4_531_MONOMER